One subsystem of 486.36 (emmamglass/PATHGENN), a genome-scale metabolic model of Neisseria lactamica: 68 reactions and 63 genes.
The model file names no subsystems; reactions are grouped by the subsystem or pathway that their identifiers have in BiGG, VMH, KEGG or MetaCyc, so a group may be only a fragment of its pathway.
Gene identifiers with a prefix, such as nla:NLA_14140, appear to be sequence matches in KEGG and can belong to other species.

1. Atp:Damp Phosphotransferase, EC 2.7.4.11, 2.7.4.3
   dAMP + ATP + H+ ⇌ dADP + ADP  (cytosol)
   Genes: nla:NLA_14140

2. 2'-Deoxyadenosine 5'-diphosphate:oxidized-thioredoxin, EC 1.17.4.1
   ADP + trdrd ⇌ H2O + dADP + trdox  (cytosol)
   Genes: ncz:NCTC10294_00804 or nla:NLA_11270

3. dATP:pyruvate 2-O-phosphotransferase, EC 2.7.1.40
   Phosphoenolpyruvate + H+ + dADP ⇌ dATP + Pyruvate  (cytosol)
   Genes: nmw:NMAA_1882

4. GTP:pyruvate 2-O-phosphotransferase, EC 2.7.1.40
   GDP + Phosphoenolpyruvate + H+ ⇌ Pyruvate + GTP  (cytosol)
   Genes: nmw:NMAA_1882

5. dATP:pyruvate O2-phosphotransferase, EC 2.7.1.40
   Phosphoenolpyruvate + H+ + dGDP ⇌ dGTP + Pyruvate  (cytosol)
   Genes: nmw:NMAA_1882

6. 2'-Deoxyguanosine 5'-triphosphate diphosphohydrolase, EC 3.6.1.-, 3.6.1.19
   H2O + dGTP → PPi + 2 H+ + dGMP  (cytosol)
   Genes: ngo:NGO0221 or gct:GC56T3_0826

7. 2'-Deoxyguanosine 5'-monophosphate phosphohydrolase, EC 3.1.3.5
   dGMP + H2O → Deoxyguanosine + Phosphate  (cytosol)
   Genes: tco:Theco_3574 or bana:BARAN1_0251 or nmd:NMBG2136_1373 or vpn:A21D_00711

8. Dgmp Phosphotransferase, EC 2.7.4.12, 2.7.4.8
   ATP + H+ + dGMP ⇌ ADP + dGDP  (cytosol)
   Genes: btg:BTB_502p06140 or pje:CRM71_01200 or nla:NLA_6220

9. 2'-Deoxyguanosine 5'-diphosphate:oxidized-thioredoxin, EC 1.17.4.1
   GDP + trdrd ⇌ dGDP + H2O + trdox  (cytosol)
   Genes: ncz:NCTC10294_00804 or nla:NLA_11270

10. Dgdp Phosphotransferase, EC 2.7.4.6
   ATP + dGDP ⇌ ADP + dGTP  (cytosol)
   Genes: nla:NLA_11420

11. Dadp Phosphotransferase, EC 2.7.4.6
   ATP + dADP ⇌ ADP + dATP  (cytosol)
   Genes: nla:NLA_11420

12. Adenylokinase, EC 2.7.4.3
   AMP + ATP + H+ ⇌ 2 ADP  (cytosol)
   Genes: nla:NLA_14140

13. Xmp:Pyrophosphate Phosphoribosyltransferase, EC 2.4.2.22, 2.4.2.8
   PRPP + XAN → XMP + PPi + H+  (cytosol)
   Genes: sfh:SFHH103_01372 or nla:NLA_2780

14. Xanthosine 5'-Phosphate Phosphohydrolase, EC 3.1.3.5
   H2O + XMP → Xanthosine + Phosphate  (cytosol)
   Genes: tco:Theco_3574 or bana:BARAN1_0251 or nmd:NMBG2136_1373 or vpn:A21D_00711

15. IMP dehydrogenase, EC 1.1.1.205
   H2O + NAD + IMP ⇌ NADH + H+ + XMP  (cytosol)
   Genes: nme:NMB1201 or ftu:FTT_1317c

16. Gmp Synthetase, EC 6.3.4.1, 6.3.5.2
   ATP + NH3 + XMP → PPi + AMP + 3 H+ + GMP  (cytosol)
   Genes: nla:NLA_18660

17. 5'-AMP nucleotidase, EC 3.1.3.5
   H2O + GMP ⇌ Guanosine + Phosphate  (cytosol)
   Genes: tco:Theco_3574 or bana:BARAN1_0251 or nmd:NMBG2136_1373 or vpn:A21D_00711

18. Guanylate Kinase, EC 2.7.4.8
   ATP + H+ + GMP ⇌ ADP + GDP  (cytosol)
   Genes: btg:BTB_502p06140 or pje:CRM71_01200 or nla:NLA_6220

19. GMP synthase, EC 6.3.5.2
   H2O + ATP + L-Glutamine + XMP → PPi + AMP + L-Glutamate + 3 H+ + GMP  (cytosol)
   Genes: nla:NLA_18660

20. Diphosphate 5-Phospho-Alpha-D-Ribosyltransferase, EC 2.4.2.22, 2.4.2.7, 2.4.2.8
   Guanine + PRPP → GMP + PPi + H+  (cytosol)
   Genes: sfh:SFHH103_01372 or nmn:NMCC_1572 or mgj:MGM1_4080 or nla:NLA_2780

21. 3.6.4.9-RXN, EC 3.6.1.15, 3.6.1.3, 3.6.1.5
   H2O + ATP → ADP + Phosphate + H+  (cytosol)
   Genes: nla:NLA_11600 or rub:GBA63_18945 or nla:NLA_10750 or dra:DR_2453

22. Sulfate Adenylyltransferase, EC 2.7.7.4
   APS + PPi → Sulfate + ATP  (cytosol)
   Genes: sen:SACE_1473 or taz:TREAZ_1731 or met:M446_5479 or rpa:RPA0753 or sno:Snov_3279 or nmt:NMV_1236 or trb:HB776_07385 or pmob:HG718_01310 or nme:NMB1154

23. Adenylylsulfate Kinase, EC 2.7.1.25
   ATP + APS ⇌ 3-phosphoadenylylsulfate + ADP + H+  (cytosol)
   Genes: taz:TREAZ_1731 or rpa:RPA0753 or sno:Snov_3279 or trb:HB776_07385 or pmob:HG718_01310

24. 1-(5'-Phosphoribosyl)-5-Amino-4-Imidazolecarboxamide:Pyrophosphate Phosphoribosyltransferase, EC 2.4.2.7
   5-Amino-4-imidazolecarboxyamide + PRPP → AICAR + PPi + H+  (cytosol)
   Genes: nmn:NMCC_1572 or mgj:MGM1_4080

25. 10-Formyltetrahydrofolate:5'-phosphoribosyl-5-amino-4-, EC 2.1.2.3
   10-Formyltetrahydrofolate + AICAR ⇌ FAICAR + Tetrahydrofolate  (cytosol)
   Genes: nla:NLA_5190

26. Phosphoribosylglycinamide Formyltransferase, EC 2.1.2.2
   10-Formyltetrahydrofolate + GAR ⇌ H+ + Tetrahydrofolate + N-Formyl-GAR  (cytosol)
   Genes: nmi:NMO_1377

27. Phosphoribosylformylglycinamidine Synthase, EC 6.3.5.3
   N-Formyl-GAR + H2O + ATP + L-Glutamine → 5'-Phosphoribosylformylglycinamidine + ADP + Phosphate + L-Glutamate + H+  (cytosol)
   Genes: nla:NLA_19380

28. Phosphoribosylformylglycinamidine Cyclo-Ligase, EC 6.3.3.1
   ATP + 5'-Phosphoribosylformylglycinamidine ⇌ ADP + Phosphate + H+ + AIR  (cytosol)
   Genes: nla:NLA_10580

29. 5-Amino-1-(5-Phospho-D-Ribosyl)Imidazole:Carbon-Dioxide Ligase (Adp-Forming), EC 6.3.4.18
   AIR + ATP + H2CO3 → 5-phosphoribosyl-5-carboxyaminoimidazole + ADP + Phosphate + 2 H+  (cytosol)
   Genes: nmq:NMBM04240196_1141

30. IMP 1,2-hydrolase (decyclizing), EC 2.1.2.3, 3.5.4.10
   FAICAR → H2O + IMP  (cytosol)
   Genes: nla:NLA_5190

31. 5'-AMP nucleotidase, EC 3.1.3.5, 3.1.3.99
   IMP + H2O ⇌ Inosine + Phosphate  (cytosol)
   Genes: tco:Theco_3574 or bana:BARAN1_0251 or nmd:NMBG2136_1373 or vpn:A21D_00711

32. ADENYLOSUCCINATE-SYNTHASE-RXN, EC 6.3.4.4
   GTP + L-Aspartate + IMP → Phosphate + GDP + 2 H+ + Adenylosuccinate  (cytosol)
   Genes: nla:NLA_14160

33. 6-N-(1,2-dicarboxyethyl)AMP AMP-lyase, EC 4.3.2.2
   Adenylosuccinate ⇌ AMP + Fumarate  (cytosol)
   Genes: bhm:D558_2621 or nmm:NMBM01240149_1802

34. 6-N-(1,2-Dicarboxyethyl)Amp Amp-Lyase, EC 4.3.2.2
   SAICAR ⇌ Fumarate + AICAR  (cytosol)
   Genes: bhm:D558_2621 or nmm:NMBM01240149_1802

35. Amp Phosphoribohydrolase, EC 3.2.2.4
   H2O + AMP ⇌ alpha-D-Ribose 5-phosphate + Adenine  (cytosol)
   Genes: pdag:4362423_00878

36. ADENPRIBOSYLTRAN-RXN, EC 2.4.2.7, 2.4.2.8
   Adenine + PRPP → PPi + AMP + H+  (cytosol)
   Genes: nmn:NMCC_1572 or mgj:MGM1_4080 or nla:NLA_2780

37. Adenine aminohydrolase, EC 3.5.4.2
   H2O + H+ + Adenine ⇌ NH3 + HYXN  (cytosol)
   Genes: acin:CBP34_04590

38. Hypoxanthine Phosphoribosyltransferase, EC 2.4.2.8
   HYXN + PRPP → PPi + H+ + IMP  (cytosol)
   Genes: nla:NLA_2780

39. Gtp Diphosphokinase, EC 2.7.6.5
   ATP + GTP ⇌ AMP + 2 H+ + Guanosine 5'-triphosphate,3'-diphosphate  (cytosol)
   Genes: nla:NLA_5380 or nla:NLA_6240

40. Guanosine-5'-Triphosphate,3'-Diphosphate Pyrophosphatase, EC 3.6.1.11, 3.6.1.40
   Guanosine 5'-triphosphate,3'-diphosphate + H2O → Guanosine 3',5'-bis(diphosphate) + Phosphate + H+  (cytosol)
   Genes: nmw:NMAA_1174 or tav:G4V39_10830 or tid:Thein_0147

41. Guanosine-3',5'-bis(diphosphate) 3'-pyrophosphohydrolase, EC 3.1.7.2
   H2O + Guanosine 3',5'-bis(diphosphate) → PPi + GDP  (cytosol)
   Genes: nla:NLA_6240

42. Adenylate Cyclase, Nucleus, EC 4.6.1.1
   ATP → cAMP + PPi + H+  (cytosol)
   Genes: nla:NLA_3670 or bof:FQV39_14950 or metu:GNH96_15220 or arp:NIES39_E02730 or sulr:B649_05835

43. Guanylate Cyclase, Nucleus, EC 4.6.1.1, 4.6.1.2
   GTP → cGMP + PPi + H+  (cytosol)
   Genes: nla:NLA_3670 or bof:FQV39_14950 or metu:GNH96_15220 or arp:NIES39_E02730 or sulr:B649_05835

44. 5'-Nucleotidase, EC 3.1.3.5
   H2O + AMP → Adenosine + Phosphate  (cytosol)
   Genes: tco:Theco_3574 or bana:BARAN1_0251 or nmd:NMBG2136_1373 or vpn:A21D_00711

45. 2'-Deoxyadenosine 5'-monophosphate phosphohydrolase, EC 3.1.3.5
   H2O + dAMP → Deoxyadenosine + Phosphate  (cytosol)
   Genes: tco:Theco_3574 or bana:BARAN1_0251 or nmd:NMBG2136_1373 or vpn:A21D_00711

46. Glutamine Ribosylpyrophosphate 5-Phosphate Amidotransferase, EC 2.4.2.14
   H2O + L-Glutamine + PRPP → 5-Phosphoribosylamine + PPi + L-Glutamate + H+  (cytosol)
   Genes: mmg:MTBMA_c10260 or nla:NLA_15460

47. Phosphoribosylglycinamide Synthetase, EC 6.3.4.13
   ATP + Glycine + 5-Phosphoribosylamine → GAR + ADP + Phosphate + H+  (cytosol)
   Genes: nla:NLA_20430

48. Adp-Ribose Pyrophosphatase, EC 3.6.1.-, 3.6.1.13, 3.6.1.21
   ADPribose + H2O → AMP + 2 H+ + ribose-5-phosphate  (cytosol)
   Genes: nmd:NMBG2136_1013

49. APS:ATP adenylyltransferase, EC 2.7.7.53
   ATP + APS → Sulfate + H+ + AppppA  (cytosol)
   Genes: pfi:PFC_04760

50. Bis(5'-Nucleosyl)-Tetraphosphatase (Symmetrical), EC 3.6.1.41
   AppppA + H2O ⇌ 2 ADP  (cytosol)
   Genes: nla:NLA_15810

51. P1,P4-Bis(5'-Adenosyl)-Tetraphosphate Adenylohydrolase, EC 3.6.1.17, 3.6.1.61
   H2O + AppppA ⇌ ATP + AMP + H+  (cytosol)
   Genes: ttn:TTX_1445

52. ADP:ATP adenylyltransferase, EC 2.7.7.53
   ATP + ADP → Phosphate + H+ + AppppA  (cytosol)
   Genes: pfi:PFC_04760

53. Phosphoribosylaminoimidazole-Succinocarboxamide Synthetase, EC 6.3.2.6
   5'-Phosphoribosyl-4-carboxy-5-aminoimidazole + ATP + L-Aspartate → ADP + Phosphate + 2 H+ + SAICAR  (cytosol)
   Genes: nla:NLA_14730

54. GTP diphosphohydrolase (diphosphate-forming), EC 3.6.1.19, 3.6.1.8
   H2O + GTP → PPi + 2 H+ + GMP  (cytosol)
   Genes: ngo:NGO0221 or gct:GC56T3_0826

55. 2',3'-Cyclic GMP 3'-nucleotidohydrolase, EC 3.1.4.16
   2',3'-Cyclic GMP + H2O ⇌ Gp + H+  (cytosol)
   Genes: vpn:A21D_00711

56. 3'-nucleotidase (GMP), EC 3.1.3.6
   H2O + Gp → Phosphate + Guanosine  (cytosol)
   Genes: vpn:A21D_00711

57. 2',3'-Cyclic AMP 3'-nucleotidohydrolase, EC 3.1.4.16
   2',3'-Cyclic AMP + H2O ⇌ 3'-AMP + H+  (cytosol)
   Genes: vpn:A21D_00711

58. 3'-Adenosine monophosphate phosphohydrolase, EC 3.1.3.6
   H2O + 3'-AMP → Phosphate + Adenosine  (cytosol)
   Genes: vpn:A21D_00711

59. 5-carboxyamino-1-(5-phospho-D-ribosyl)imidazole carboxymutase, EC 5.4.99.18
   5'-Phosphoribosyl-4-carboxy-5-aminoimidazole → H+ + 5-phosphoribosyl-5-carboxyaminoimidazole  (cytosol)
   Genes: nla:NLA_12530

60. P1,P4-Bis(5'-nucleosyl)-tetraphosphate nucleotidohydrolase, EC 3.6.1.17
   XppppX + H2O → H+ + XMP + XTP  (cytosol)
   Genes: ttn:TTX_1445

61. XTP pyrophosphohydrolase, EC 3.6.1.-, 3.6.1.19, 3.6.1.66
   XTP + H2O → PPi + 2 H+ + XMP  (cytosol)
   Genes: ngo:NGO0221 or gct:GC56T3_0826

62. Bis(5'-Nucleosyl)-Tetraphosphatase (Asymmetrical), EC 3.6.1.17
   GppppG + H2O → GTP + H+ + GMP  (cytosol)
   Genes: ttn:TTX_1445

63. ATP:IDP phosphotransferase, EC 2.7.4.6
   ATP + IDP ⇌ ADP + ITP  (cytosol)
   Genes: nla:NLA_11420

64. Inosine 5'-triphosphate pyrophosphohydrolase, EC 3.6.1.-, 3.6.1.19, 3.6.1.8
   H2O + ITP → PPi + 2 H+ + IMP  (cytosol)
   Genes: ngo:NGO0221 or gct:GC56T3_0826

65. ATP:ADP phosphatransferase
   →
   Genes: nla:NLA_11420 Closed in the default model.

66. Gdp Phosphotransferase, EC 2.7.4.6
   ATP + GDP ⇌ ADP + GTP  (cytosol)
   Genes: nla:NLA_11420

67. Atp:Didp Phosphotransferase, EC 2.7.4.6
   dIDP + ATP ⇌ dITP + ADP  (cytosol)
   Genes: nla:NLA_11420

68. 2'-Deoxyinosine-5'-triphosphate pyrophosphohydrolase, EC 3.6.1.-, 3.6.1.19
   dITP + H2O → dIMP + PPi + 2 H+  (cytosol)
   Genes: ngo:NGO0221 or gct:GC56T3_0826

Genes: nla:NLA_15810, nmw:NMAA_1174, tav:G4V39_10830, tid:Thein_0147, nla:NLA_14140, sfh:SFHH103_01372, nla:NLA_2780, nmn:NMCC_1572, mgj:MGM1_4080, nla:NLA_11600, rub:GBA63_18945, nla:NLA_10750, dra:DR_2453, sen:SACE_1473, taz:TREAZ_1731, met:M446_5479, rpa:RPA0753, sno:Snov_3279, nmt:NMV_1236, trb:HB776_07385, pmob:HG718_01310, nme:NMB1154, pdag:4362423_00878, nla:NLA_5380, nla:NLA_6240, nla:NLA_3670, bof:FQV39_14950, metu:GNH96_15220, arp:NIES39_E02730, sulr:B649_05835, tco:Theco_3574, bana:BARAN1_0251, nmd:NMBG2136_1373, vpn:A21D_00711, ncz:NCTC10294_00804, nla:NLA_11270, mmg:MTBMA_c10260, nla:NLA_15460, nla:NLA_19380, nmd:NMBG2136_1013, btg:BTB_502p06140, pje:CRM71_01200, nla:NLA_6220, nla:NLA_20430, nla:NLA_5190, nme:NMB1201, ftu:FTT_1317c, pfi:PFC_04760, bhm:D558_2621, nmm:NMBM01240149_1802, nmq:NMBM04240196_1141, nmw:NMAA_1882, nla:NLA_14160, acin:CBP34_04590, nla:NLA_14730, ngo:NGO0221, gct:GC56T3_0826, nla:NLA_18660, nla:NLA_12530, nmi:NMO_1377, ttn:TTX_1445, nla:NLA_11420, nla:NLA_10580

Subsystem: Purine metabolism